One subsystem of reconC (gabrielatof/MCF7-Fn-MetabolicModel), a genome-scale metabolic model of Homo sapiens: 8 reactions and 5 genes.

1. adenylosuccinate lyase, EC 4.3.2.2
   SAICAR(4-) => fumarate(2-) + 5-amino-1-(5-phospho-D-ribosyl)imidazole-4-carboxamide(2-)  (cytoplasm)
   Genes: ADSL [HGNC:291]
   Evidence: PMID 1302001, 2004782

2. phosphoribosylaminoimidazolecarboxamide formyltransferase, EC 2.1.2.3
   10-formyltetrahydrofolate(2-) + 5-amino-1-(5-phospho-D-ribosyl)imidazole-4-carboxamide(2-) <=> 5-formamido-1-(5-phospho-D-ribosyl)imidazole-4-carboxamide(2-) + (6S)-5,6,7,8-tetrahydrofolate(2-)  (cytoplasm)
   Genes: ATIC [HGNC:794]
   Evidence: PMID 11948179, 14966129, 9378707

3. IMP cyclohydrolase, EC 3.5.4.10
   H2O + IMP(2-) <=> 5-formamido-1-(5-phospho-D-ribosyl)imidazole-4-carboxamide(2-)  (cytoplasm)
   Genes: ATIC [HGNC:794]
   Evidence: PMID 11948179, 14966129, 9378707

4. phosphoribosylglycinamide formyltransferase, EC 2.1.2.2
   10-formyltetrahydrofolate(2-) + N(1)-(5-phospho-D-ribosyl)glycinamide(1-) <=> H+ + (6S)-5,6,7,8-tetrahydrofolate(2-) + N(2)-formyl-N(1)-(5-phospho-D-ribosyl)glycinamide(2-)  (cytoplasm)
   Genes: GART [HGNC:4163]
   Evidence: PMID 12450384, 2183217, 9328467, 9473452

5. phosphoribosylformylglycinamidine synthase, EC 6.3.5.3
   H2O + ATP(4-) + L-glutamine + N(2)-formyl-N(1)-(5-phospho-D-ribosyl)glycinamide(2-) => ADP(3-) + H+ + phosphate + L-glutamate(1-) + 2-formamido-N(1)-(5-O-phosphonato-D-ribosyl)acetamidine  (cytoplasm)
   Genes: PFAS [HGNC:8863]

6. phosphoribosylglycinamide synthase, EC 6.3.4.13
   ATP(4-) + glycine + 5-phospho-beta-D-ribosylaminium(1-) <=> ADP(3-) + H+ + phosphate + N(1)-(5-phospho-D-ribosyl)glycinamide(1-)  (cytoplasm)
   Genes: GART [HGNC:4163]

7. 2-(Formamido)-N1-(5-phosphoribosyl)acetamidine cyclo-ligase (ADP-forming) Purine metabolism EC:6.3.3.1
   ATP(4-) + 2-formamido-N(1)-(5-O-phosphonato-D-ribosyl)acetamidine <=> ADP(3-) + 2 H+ + phosphate + 5-amino-1-(5-phosphonato-D-ribosyl)imidazol-3-ium  (cytoplasm)
   Genes: GART [HGNC:4163]
   Evidence: PMID 4084560

8. glutamine phosphoribosyldiphosphate amidotransferase, EC 2.4.2.14
   H2O + 5-O-phosphonato-alpha-D-ribofuranosyl diphosphate(5-) + L-glutamine => L-glutamate(1-) + diphosphate(3-) + 5-phospho-beta-D-ribosylaminium(1-)  (cytoplasm)
   Genes: PPAT [HGNC:9238]
   Evidence: PMID 8106516, 8380692, 9108165

Genes: ADSL, ATIC, GART, PPAT, PFAS

Subsystem: Purine synthesis